# Cardiolipin Biosynthesis CL(13:0/15:0/a-15:0/a-21:0) (SMP0226035)

Organism: Homo sapiens
Category: Metabolite Pathway / Metabolic

## Reactions among these elements
1. Dihydroxyacetone phosphate + NADH => Glycerol 3-phosphate + NAD; catalyst: Glycerol-3-phosphate dehydrogenase [NAD(+)], cytoplasmic (GPD1)

## Proteins
Glycerol-3-phosphate dehydrogenase [NAD(+)], cytoplasmic (GPD1, P21695); 1-Acyl-sn-glycerol-3-phosphate acyltransferase epsilon (AGPAT5, Q9NUQ2); Phosphatidate cytidylyltransferase 2 (CDS2, O95674); CDP-diacylglycerol--glycerol-3-phosphate 3-phosphatidyltransferase, mitochondrial (PGS1, Q32NB8); Phosphatidylglycerophosphatase and protein-tyrosine phosphatase 1 (PTPMT1, Q8WUK0); Cardiolipin synthase (CRLS1, Q9UJA2); Glycerol-3-phosphate acyltransferase

## Genes in the diagram
GPAM

## Metabolites
CDP-DG(a-15:0/a-21:0); Coenzyme A; Cytidine monophosphate; Cytidine triphosphate; Dihydroxyacetone phosphate; Glycerol 3-phosphate; Hydrogen Ion; NAD; NADH; Pentadecanoyl-CoA; PG(16:0/16:0); Phosphate; Pyrophosphate; Tridecanoyl-CoA; Water

## Description
Cardiolipin (CL) is an important component of the inner mitochondrial membrane where it constitutes about 20% of the total lipid composition. It is essential for the optimal function of numerous enzymes that are involved in mitochondrial energy metabolism (Wikipedia). Cardiolipin biosynthesis occurs mainly in the mitochondria, but there also exists an alternative synthesis route for CDP-diacylglycerol that takes place in the endoplasmic reticulum. This second route may supplement this pathway. All membrane-localized enzymes are coloured dark green in the image. First, dihydroxyacetone phosphate (or glycerone phosphate) from glycolysis is used by the cytosolic enzyme glycerol-3-phosphate dehydrogenase [NAD(+)] to synthesize sn-glycerol 3-phosphate. Second, the mitochondrial outer membrane enzyme glycerol-3-phosphate acyltransferase esterifies an acyl-group to the sn-1 position of sn-glycerol 3-phosphate to form 1-acyl-sn-glycerol 3-phosphate (lysophosphatidic acid or LPA). Third, the enzyme 1-acyl-sn-glycerol-3-phosphate acyltransferase converts LPA into phosphatidic acid (PA or 1,2-diacyl-sn-glycerol 3-phosphate) by esterifying an acyl-group to the sn-2 position of the glycerol backbone. PA is then transferred to the inner mitochondrial membrane to continue cardiolipin synthesis. Fourth, magnesium-dependent phosphatidate cytidylyltransferase catalyzes the conversion of PA into CDP-diacylglycerol. Fifth, CDP-diacylglycerol--glycerol-3-phosphate 3-phosphatidyltransferase synthesizes phosphatidylglycerophosphate (PGP). Sixth, phosphatidylglycerophosphatase and protein-tyrosine phosphatase dephosphorylates PGP to form phosphatidylglycerol (PG). Last, cardiolipin synthase catalyzes the synthesis of cardiolipin by transferring a phosphatidyl group from a second CDP-diacylglycerol to PG. It requires a divalent metal cation cofactor.

## References
PMID 16678169, PMID 21173190, PMID 22409430, PMID 18238778, PMID 16460752, PMID 24549054, PMID 7772607, PMID 14702039, PMID 17974005